EMBL GEMs Erysipelothrix rhusiopathiae str Fujisawa: Reactions with no subsystem
Organism: Erysipelothrix rhusiopathiae str Fujisawa
6 reactions and 4 genes.

1. L-alanine dehydrogenase, EC 1.4.1.1
   H+ + NADH + Ammonium + Pyruvate → L-Alanine + H2O + NAD+  (cytosol)
   Genes: WP_013853096.1

2. Biomass reaction
   0.000215957 10-Formyltetrahydrofolate + 0.497466 L-Alanine + 0.000215957 S-Adenosyl-L-methionine + 0.286451 L-Arginine + 0.233442 L-Asparagine + 0.233442 L-Aspartate + 52.4155 ATP + 0.00504062 Calcium + 0.00504062 Chloride + 0.000557809 CoA + 9.68419e-05 Co2+ + 0.129292 CTP + 0.000686609 Cu2+ + 0.0886878 L-Cysteine + 0.0253397 DATP + 0.0261638 DCTP + 0.0261638 DGTP + 0.0253397 DTTP + 0.000215957 FAD + 0.00650293 Fe2+ + 0.00756142 Fe3+ + 0.254849 L-Glutamine + 0.254849 L-Glutamate + 0.59329 Glycine + 0.208303 GTP + 47.0666 H2O + 0.0917461 L-Histidine + 0.281354 L-Isoleucine + 0.189029 Potassium + 0.436303 L-Leucine + 0.332324 L-Lysine + 0.148832 L-Methionine + 0.00840103 Magnesium + 0.000215957 5,10-Methylenetetrahydrofolate + 0.000669178 Mn2+ + 9.68419e-05 Menaquinol 8 + 0.00177318 NAD+ + 0.000432883 NADP+ + 0.179414 L-Phenylalanine + 0.214074 L-Proline + 0.000215957 Pyridoxal 5'-phosphate + 0.000215957 Riboflavin + 0.208977 L-Serine + 0.004201 Sulfate + 0.000215957 5,6,7,8-Tetrahydrofolate + 0.000215957 Thiamine diphosphate + 0.245675 L-Threonine + 0.0550478 L-Tryptophan + 0.133541 L-Tyrosine + 0.0968419 Undecaprenyl-diphospho-N-acetylmuramoyl-(N-acetylglucosamine)-L-ala-D-glu-meso-2,6-diaminopimeloyl-D-ala-D-ala + 0.139553 UTP + 0.409798 L-Valine + 0.000330231 Zinc → 52.2462 ADP + 52.2462 H+ + 52.242 Phosphate + 0.749462 Diphosphate  (cytosol)

3. 4 carboxymuconolactone decarboxylase, EC 4.1.1.44
   4-Carboxymuconolactone → CO2 + H+ + 5-Oxo-4,5-dihydrofuran-2-acetate  (cytosol)
   Genes: WP_003774883.1

4. LL-diaminopimelate aminotransferase, EC 2.6.1.83
   LL-2,6-Diaminoheptanedioate + 2-Oxoglutarate → L-Glutamate + H+ + H2O + 2,3,4,5-Tetrahydrodipicolinate  (cytosol)

5. Hydroxymethylglutaryl CoA synthase (ir), EC 2.3.3.10
   Acetoacetyl-CoA + Acetyl-CoA + H2O → CoA + H+ + Hydroxymethylglutaryl CoA  (cytosol)
   Genes: WP_013853456.1

6. Hydroxymethylglutaryl CoA reductase (ir), EC 1.1.1.34
   2 H+ + 2 NADPH + Hydroxymethylglutaryl CoA → CoA + 2 NADP+ + R Mevalonate  (cytosol)
   Genes: WP_013852438.1

Genes: WP_013853096.1, WP_003774883.1, WP_013852438.1, WP_013853456.1